Alanine, aspartate and glutamate metabolism in Calditerrivibrio nitroreducens DSM 19672
Subsystem of KBase model GCF_000183405.1, a genome-scale metabolic model of Calditerrivibrio nitroreducens DSM 19672. It holds 11 reactions and 14 genes.
The model file names no subsystems; reactions are grouped by the subsystem or pathway that their identifiers have in BiGG, VMH, KEGG or MetaCyc, so a group may be only a fragment of its pathway.

- H2O + O2 + L-Aspartate → NH3 + H2O2 + Oxaloacetate in the cytosol. L-Aspartic acid:oxygen oxidoreductase (deaminating) (EC 1.4.3.16, 1.4.3.2), encoded by CALNI_RS05635. KEGG R00357.
- 2-Oxoglutarate + L-Aspartate ⇌ L-Glutamate + Oxaloacetate in the cytosol. L-Aspartate:2-oxoglutarate aminotransferase (EC 2.6.1.1), encoded by CALNI_RS10360 and CALNI_RS04020. KEGG R00355.
- L-Glutamine + D-fructose-6-phosphate ⇌ L-Glutamate + D-Glucosamine phosphate in the cytosol. L-glutamine:D-fructose-6-phosphate isomerase (deaminating) (EC 2.6.1.16), encoded by CALNI_RS02050. KEGG R00768.
- 2 H2O + NAD + 1-Pyrroline-5-carboxylate ⇌ NADH + L-Glutamate + H+ in the cytosol. (S)-1-pyrroline-5-carboxylate:NAD+ oxidoreductase (EC 1.5.1.12), encoded by CALNI_RS04425. KEGG R00707.
- H2O + NAD + L-Glutamate ⇌ NADH + NH3 + 2-Oxoglutarate + H+ in the cytosol. L-Glutamate:NAD+ oxidoreductase (deaminating) (EC 1.4.1.2, 1.4.1.3, 1.4.1.4), encoded by CALNI_RS03655. KEGG R00243.
- NADP + 2 L-Glutamate ⇌ NADPH + 2-Oxoglutarate + L-Glutamine + H+ in the cytosol. L-Glutamate:NADP+ oxidoreductase (transaminating) (EC 1.4.1.13), encoded by CALNI_RS00830 and CALNI_RS00835 and CALNI_RS09435 and CALNI_RS00840. KEGG R00114.
- H2O + L-Glutamine → NH3 + L-Glutamate in the cytosol. L-Glutamine amidohydrolase (EC 3.5.1.2, 3.5.1.38, 6.3.5.4), encoded by CALNI_RS00675. KEGG R00256.
- ATP + NH3 + L-Glutamate → ADP + Phosphate + L-Glutamine + H+ in the cytosol. L-Glutamate:ammonia ligase (ADP-forming) (EC 6.3.1.2), encoded by CALNI_RS08000. KEGG R00253.
- ATP + L-Aspartate + Citrulline ⇌ PPi + AMP + 2 H+ + L-Argininosuccinate in the cytosol. L-Citrulline:L-aspartate ligase (AMP-forming) (EC 6.3.4.5), encoded by CALNI_RS03715. KEGG R01954.
- L-Argininosuccinate ⇌ L-Arginine + Fumarate in the cytosol. 2-(Nomega-L-arginino)succinate arginine-lyase (fumarate-forming) (EC 4.3.2.1), encoded by CALNI_RS01255. KEGG R01086.
- ATP + NH3 + L-Aspartate → PPi + AMP + 2 H+ + L-Asparagine in the cytosol. L-Aspartate:ammonia ligase (AMP-forming) (EC 6.3.1.1, 6.3.5.4), no gene assigned. KEGG R00483.

Genes: CALNI_RS05635, CALNI_RS01255, CALNI_RS02050, CALNI_RS04425, CALNI_RS03655, CALNI_RS08000, CALNI_RS00675, CALNI_RS10360, CALNI_RS04020, CALNI_RS03715, CALNI_RS00830, CALNI_RS00835, CALNI_RS09435, CALNI_RS00840